AGORA2 Enterococcus faecalis SF339: NAD metabolism
Organism: Enterococcus faecalis SF339
11 reactions and 9 genes.

1. NAD Kinase (NADK), EC 2.7.1.23
   ATP + Nicotinamide adenine dinucleotide -> ADP + proton + Nicotinamide adenine dinucleotide phosphate  (cytosol)
   Genes: WOG_RS16005

2. NAD kinase (dTTP) (NADK2), EC 2.7.1.23
   dTTP + Nicotinamide adenine dinucleotide -> dTDP + proton + Nicotinamide adenine dinucleotide phosphate  (cytosol)
   Genes: WOG_RS16005

3. NADH peroxidase (NPR)
   Hydrogen peroxide + proton + Nicotinamide adenine dinucleotide - reduced -> 2 Water + Nicotinamide adenine dinucleotide  (cytosol)
   Genes: WOG_RS12935

4. Purine-Nucleoside Phosphorylase (PNP), EC 2.4.2.-, 2.4.2.1
   hydrogenphosphate + N-Ribosylnicotinamide <-> proton + Nicotinamide + alpha-D-Ribose 1-phosphate  (cytosol)
   Genes: (WOG_RS04610 or WOG_RS04605) or WOG_RS04605

5. nicotinamidase (NNAM), EC 3.5.1.19
   Water + Nicotinamide -> Nicotinate + Ammonium  (cytosol)
   Genes: WOG_RS18615

6. NAPRTase (NAPRT), EC 2.4.2.11
   proton + Nicotinate + 5-Phospho-alpha-D-ribose 1-diphosphate -> Nicotinate D-ribonucleotide + Diphosphate  (cytosol)
   Genes: WOG_RS15795

7. Nicotinate-Nucleotide Adenylyltransferase (NNATr), EC 2.7.7.1, 2.7.7.18
   ATP + proton + Nicotinate D-ribonucleotide -> Deamino-NAD+ + Diphosphate  (cytosol)
   Genes: 1169305.3.2616_4.peg

8. NAD synthase (nh3) (NADS1), EC 6.3.1.5, 6.3.5.1
   ATP + Deamino-NAD+ + Ammonium -> AMP + proton + Nicotinamide adenine dinucleotide + Diphosphate  (cytosol)
   Genes: 1169305.3.2367.peg

9. Nicotinate-nucleotide dimethylbenzimidazole phosphoribosyltransferase (NNDMBRT), EC 2.4.2.21
   5,6-Dimethylbenzimidazole + Nicotinate D-ribonucleotide -> N1-(5-Phospho-alpha-D-ribosyl)-5,6-dimethylbenzimidazole + proton + Nicotinate  (cytosol)

10. nucleotide phosphatase (NP1_r), EC 2.4.2.1
   proton + Nicotinate + alpha-D-Ribose 1-phosphate <-> Nicotinate D-ribonucleoside + hydrogenphosphate  (cytosol)
   Genes: WOG_RS04610 or WOG_RS04605

11. Nicotinate D-Ribonucleotide Phosphohydrolase (NT5C), EC 3.1.3.-, 3.1.3.5
   Water + Nicotinate D-ribonucleotide -> Nicotinate D-ribonucleoside + hydrogenphosphate  (cytosol)
   Genes: WOG_RS04030